Ascorbate and aldarate metabolism in Mycoplasma hyorhinis (strain MCLD)
Subsystem of Path2Models BMID000000142736, a genome-scale metabolic model of Mycoplasma hyorhinis (strain MCLD). It holds 3 reactions and 5 genes.
The model assigns no subsystems; reactions are grouped by the KEGG pathway of their KEGG reaction, so a group may be only a fragment of its pathway. Arrows are two-way because the pipeline did not curate directions.

1. R07671 (MNXR60472_i), EC 2.7.1.69
   ascorbate + Protein N(pi)-phospho-L-histidine ⇌ Protein histidine + L-ascorbate-6-phosphate  (intracellular)
   Genes: SRH_03590 or SRH_03600 or SRH_03605

2. 3-dehydro-L-gulonate-6-phosphate carboxy-lyase (MNXR3177_i), EC 4.1.1.85
   H(+) + 3-dehydro-L-gulonate 6-phosphate ⇌ L-xylulose 5-phosphate(2-) + CO(2)  (intracellular)
   Genes: SRH_03610

3. L-ribulose-5-phosphate 3-epimerase (MNXR5347_i), EC 5.-.-.-, 5.1.3.1, 5.1.3.22
   L-xylulose 5-phosphate(2-) ⇌ L-ribulose 5-phosphate(2-)  (intracellular)
   Genes: SRH_03615

Genes: SRH_03590, SRH_03600, SRH_03605, SRH_03610, SRH_03615